AGORA2 Escherichia coli 2780750: Purine catabolism
Organism: Escherichia coli 2780750
17 reactions and 26 genes.

1. 5aizc decarboxylase (5AIZCDC), EC 4.1.1.21
   5-amino-1-(5-phospho-D-ribosyl)imidazole-4-carboxylate + H+ => 5-amino-1-(5-phospho-D-ribosyl)imidazole + CO2  (cytosol)
   Genes: (EC2780750_RS03300 and EC2780750_RS03305) or EC2780750_RS03300 or EC2780750_RS03305
   MetaNetX MNXR81638

2. 5-Hydroxyisourate amidohydrolase (5HISAH)
   5-Hydroxyisourate + H2O <=> 5-Hydroxy-2-oxo-4-ureido-2,5-dihydro-1H-imidazole-5-carboxylate + H+  (cytosol)
   Genes: EC2780750_RS05945 or WP_000126556.1

3. Adenosine Deaminase (ADA), EC 3.5.4.4
   Adenosine + H2O + H+ => Inosine + Ammonium  (cytosol)
   Genes: WP_001724689.1 or EC2780750_RS08780
   Rhea 24411; KEGG R01560; MetaNetX MNXR95432

4. Purine-Nucleoside Phosphorylase (Inosine) (PUNP5), EC 2.4.2.1, 2.4.2.15
   Inosine + phosphate <=> Hypoxanthine + alpha-D-Ribose 1-phosphate  (cytosol)
   Genes: EC2780750_RS00435 or EC2780750_RS13250 or (WP_000224877.1 or WP_000084573.1)
   Rhea 27649; KEGG R01863; MetaNetX MNXR103347

5. Purine-Nucleoside Phosphorylase (Deoxyinosine) (PUNP6), EC 2.4.2.1, 2.4.2.4
   Deoxyinosine + phosphate <=> 2-Deoxy-D-ribose 1-phosphate + Hypoxanthine  (cytosol)
   Genes: EC2780750_RS00435 or EC2780750_RS13250 or (WP_000084573.1 or WP_000224877.1)
   Rhea 27753; KEGG R02748; MetaNetX MNXR103348

6. Purine-Nucleoside Phosphorylase (Deoxyadenosine) (PUNP2), EC 2.4.2.1
   2-deoxyadenosine + phosphate <=> 2-Deoxy-D-ribose 1-phosphate + Adenine  (cytosol)
   Genes: EC2780750_RS00435 or EC2780750_RS13250 or (WP_000224877.1 or WP_000084573.1)
   Rhea 27745; KEGG R02557; MetaNetX MNXR103344

7. Purine-Nucleoside Phosphorylase (Deoxyguanosine) (PUNP4), EC 2.4.2.1, 2.4.2.4
   Deoxyguanosine + phosphate <=> 2-Deoxy-D-ribose 1-phosphate + Guanine  (cytosol)
   Genes: EC2780750_RS00435 or EC2780750_RS13250 or (WP_000224877.1 or WP_000084573.1)
   Rhea 27741; KEGG R01969; MetaNetX MNXR103346

8. Guanine Deaminase (GUAD), EC 3.5.4.3
   Guanine + H2O + H+ => Ammonium + Xanthine  (cytosol)
   Genes: (EC2780750_RS15720 or WP_001295158.1) or (WP_001724689.1 or EC2780750_RS08780)
   Rhea 14668; KEGG R01676; MetaNetX MNXR100464

9. Xanthine phosphoribosyltransferase, reversible (XPPTr), EC 2.4.2.22, 2.4.2.8
   Diphosphate + Xanthosine 5-phosphate <=> 5-Phospho-alpha-D-ribose 1-diphosphate + Xanthine  (cytosol)
   Genes: EC2780750_RS01165 or EC2780750_RS01890 or WP_001402049.1
   MetaNetX MNXR70076

10. Xanthine:NAD+ Oxidoreductase (r0502), EC 1.17.1.4
   H2O + NAD+ + Xanthine => H+ + NADH + Urate  (cytosol)
   Genes: EC2780750_RS01940 or (EC2780750_RS15645 and EC2780750_RS15640 and EC2780750_RS15635)
   MetaNetX MNXR5348

11. Purine-Nucleoside Phosphorylase (Guanosine) (PUNP3), EC 2.4.2.1, 2.4.2.15
   Guanosine + phosphate <=> Guanine + alpha-D-Ribose 1-phosphate  (cytosol)
   Genes: EC2780750_RS00435 or EC2780750_RS13250 or (WP_000084573.1 or WP_000224877.1)
   Rhea 13236; KEGG R02147; MetaNetX MNXR103345

12. Purine nucleoside:orthophosphate ribosyltransferase (PNSDOPRT)
   Nebularine + phosphate <=> Purine + alpha-D-Ribose 1-phosphate  (cytosol)
   Genes: WP_000224877.1 or WP_000084573.1

13. adenosine hydrolase (ADNUC), EC 3.2.2.8
   Adenosine + H2O => Adenine + D-ribose  (cytosol)
   Genes: EC2780750_RS11995 or EC2780750_RS00680
   MetaNetX MNXR68287

14. allantoinase (ALLTN), EC 3.5.2.5
   Allantoin + H2O => allantoate + H+  (cytosol)
   Genes: EC2780750_RS03250
   MetaNetX MNXR81659

15. 5-Nucleotidase (IMP) (NTD11), EC 3.1.3.5, 3.1.3.99
   H2O + IMP => Inosine + phosphate  (cytosol)
   Genes: EC2780750_RS03120 or EC2780750_RS21610
   Rhea 27721; KEGG R01126; MetaNetX MNXR102030

16. ureidoglycolate dehydrogenase (URDGLYCD), EC 1.1.1.154
   NAD+ + (-)-Ureidoglycolate => H+ + NADH + Oxalureate  (cytosol)
   Genes: (WP_000703896.1 or EC2780750_RS03275) or (WP_000703896.1 or EC2780750_RS03275)
   MetaNetX MNXR5296

17. (S)-urdglyc[c]:nad[c]P+ oxidoreductase (URDGLYCR), EC 1.1.1.154
   NADP+ + (-)-Ureidoglycolate <=> H+ + NADPH + Oxalureate  (cytosol)
   Genes: (EC2780750_RS03275 or WP_000703896.1) or (EC2780750_RS03275 or WP_000703896.1)
   MetaNetX MNXR6856